Lactobacillus casei strain HZ-1 (Tjmoutinho/Lactobacillus): Peptidoglycan biosynthesis
Organism: Lacticaseibacillus casei
7 reactions and 5 genes.
The model file names no subsystems; reactions are grouped by the subsystem or pathway that their identifiers have in BiGG, VMH, KEGG or MetaCyc, so a group may be only a fragment of its pathway.

1. UDP-N-acetylmuramoyl-L-alanyl-D-glutamate:L-lysine gamma-ligase (ADP-forming) (rxn02009_c), EC 6.3.2.7
   ATP + L-Lysine + UDP-N-acetylmuramoyl-L-alanyl-D-glutamate <-> ADP + Phosphate + H+ + UDP-N-acetylmuramoyl-L-alanyl-D-glutamyl-L-lysine  (cytosol)
   Genes: 1582__SBML_DOTYSBML_DOT__peg_._806

2. Undecaprenyl-diphosphate phosphohydrolase (rxn03901_c), EC 3.6.1.27
   H2O + Bactoprenyl diphosphate -> Phosphate + 2 H+ + Undecaprenylphosphate  (cytosol)
   Genes: 1582__SBML_DOTYSBML_DOT__peg_._889

3. UDPMurAc(oyl-L-Ala-D-gamma-Glu-L-Lys-D-Ala-D-Ala):undecaprenyl-phosphate phospho-N-acetylmuramoyl-pentapeptide-transferase (rxn03903_c), EC 2.7.8.13
   Undecaprenylphosphate + UDPMurAc(oyl-L-Ala-D-gamma-Glu-L-Lys-D-Ala-D-Ala) <-> UMP + MurAc(oyl-L-Ala-D-gamma-Glu-L-Lys-D-Ala-D-Ala)-diphospho- undecaprenol  (cytosol)
   Genes: 1582__SBML_DOTYSBML_DOT__peg_._952

4. UDP-N-acetylmuramoyl-L-alanyl-gamma-D-glutamyl-meso-2,6-diaminopimeloyl-D-alanyl-D-alanine:undecaprenyl-phosphate phospho-N-acetylmuramoyl-pentapeptide-transferase (rxn03904_c), EC 2.7.8.13
   Undecaprenylphosphate + UDP-N-acetylmuramoyl-L-alanyl-D-glutamyl-6-carboxy-L-lysyl-D-alanyl- D-alanine <-> UMP + Undecaprenyl-diphospho-N-acetylmuramoyl-L-alanyl-D-glutamyl-meso-2-6-diaminopimeloyl-D-alanyl-D-alanine  (cytosol)
   Genes: 1582__SBML_DOTYSBML_DOT__peg_._952

5. UDP-N-acetyl-D-glucosamine:undecaprenyl-diphospho-N-acetylmuramoyl-L-alanyl-gamma-D-glutamyl-meso-2,6-diaminopimeloyl-D-alanyl-D-alanine 4-beta-N-acetylglucosaminlytransferase (rxn03408_c), EC 2.4.1.227
   UDP-N-acetylglucosamine + Undecaprenyl-diphospho-N-acetylmuramoyl-L-alanyl-D-glutamyl-meso-2-6-diaminopimeloyl-D-alanyl-D-alanine <-> UDP + Undecaprenyl-diphospho-N-acetylmuramoyl--N-acetylglucosamine-L-ala-D-glu-meso-2-6-diaminopimeloyl-D-ala-D-ala  (cytosol)
   Genes: 1582__SBML_DOTYSBML_DOT__peg_._950

6. UDP-N-acetyl-D-glucosamine:N-acetyl-alpha-D-muramyl(oyl-L-Ala-gamma-D-Glu-L-Lys-D-Ala-D-Ala)-diphosphoundecaprenol 4-beta-N-acetylglucosaminlytransferase (rxn03933_c), EC 2.4.1.227
   UDP-N-acetylglucosamine + MurAc(oyl-L-Ala-D-gamma-Glu-L-Lys-D-Ala-D-Ala)-diphospho- undecaprenol <-> UDP + Undecaprenyl-diphospho-N-acetylmuramoyl-(N-acetylglucosamine)-L-alanyl-gamma-D-glutamyl-L-lysyl-D-alanyl-D-alanine  (cytosol)
   Genes: 1582__SBML_DOTYSBML_DOT__peg_._950

7. Undecaprenyl-diphospho-N-acetylmuramoyl-(N-acetylglucosamine)-L-alanyl-gamma-D-glutamyl-L-lysyl-D-alanyl-D-alanine:ammonia ligase (ADP-forming) (rxn03407_c), EC 6.3.5.-
   ATP + NH3 + Undecaprenyl-diphospho-N-acetylmuramoyl-(N-acetylglucosamine)-L-alanyl-gamma-D-glutamyl-L-lysyl-D-alanyl-D-alanine -> ADP + Phosphate + H+ + Undecaprenyl-diphospho-N-acetylmuramoyl-(N-acetylglucosamine)-L-alanyl-D-isoglutaminyl-L-lysyl-D-alanyl-D-alanine  (cytosol)
   Genes: 1582__SBML_DOTYSBML_DOT__peg_._1602

Genes: 1582__SBML_DOTYSBML_DOT__peg_._950, 1582__SBML_DOTYSBML_DOT__peg_._952, 1582__SBML_DOTYSBML_DOT__peg_._806, 1582__SBML_DOTYSBML_DOT__peg_._1602, 1582__SBML_DOTYSBML_DOT__peg_._889